One subsystem of output_pathwaytools_sf301 (PaulineGHG/aucomana), a genome-scale metabolic model of an organism or community that the file does not name: 4 reactions and 3 genes.

1. purine-nucleoside phosphorylase
   adenosine + phosphate <-> adenine + α-D-ribose-1-phosphate  (cytosol)
   Genes: SF4416

2. purine-nucleoside phosphorylase
   guanosine + phosphate <-> guanine + α-D-ribose-1-phosphate  (cytosol)
   Genes: SF4416

3. uridine phosphorylase
   phosphate + uridine <-> α-D-ribose-1-phosphate + uracil  (cytosol)
   Genes: SF3909

4. uridine/cytidine kinase
   cytidine + ATP -> CMP + ADP + H+  (cytosol)
   Genes: SF2130

Genes: SF4416, SF2130, SF3909

Subsystem: nucleoside and nucleotide degradation (archaea)